One subsystem of filtered-Reactions.tbl (DriesClose/Validation-PaRMMoSaHN), a genome-scale metabolic model of an organism or community that the file does not name: 14 reactions and 5 genes.

1. L-Aspartate:2-oxoglutarate aminotransferase, EC 2.6.1.1
   2-Oxoglutarate + L-Aspartate <-> L-Glutamate + Oxaloacetate  (cytosol)
   Genes: KDHFCO_00365 or KDHFCO_00920 or KDHFCO_10455

2. L-Phenylalanine:2-oxoglutarate aminotransferase, EC 2.6.1.1, 2.6.1.57, 2.6.1.27
   2-Oxoglutarate + L-Phenylalanine <-> L-Glutamate + Phenylpyruvate  (cytosol)
   Genes: KDHFCO_00365 or KDHFCO_00920 or KDHFCO_10455

3. L-Tyrosine:2-oxoglutarate aminotransferase, EC 2.6.1.1
   2-Oxoglutarate + L-Tyrosine <-> L-Glutamate + p-hydroxyphenylpyruvate  (cytosol)
   Genes: KDHFCO_00365 or KDHFCO_00920 or KDHFCO_10455

4. L-Cysteine:2-oxoglutarate aminotransferase, EC 2.6.1.1
   2-Oxoglutarate + L-Cysteine <-> L-Glutamate + Mercaptopyruvate  (cytosol)
   Genes: KDHFCO_00365 or KDHFCO_00920 or KDHFCO_10455

5. L-Cysteate:2-oxoglutarate aminotransferase, EC 2.6.1.1
   2-Oxoglutarate + L-Cysteate <-> L-Glutamate + 3-Sulfopyruvate  (cytosol)
   Genes: KDHFCO_00365 or KDHFCO_00920 or KDHFCO_10455

6. 3-Sulfino-L-alanine:2-oxoglutarate aminotransferase, EC 2.6.1.1
   2-Oxoglutarate + 3-Sulfinoalanine <-> L-Glutamate + 3-Sulfinopyruvate  (cytosol)
   Genes: KDHFCO_00365 or KDHFCO_00920 or KDHFCO_10455

7. L-erythro-4-Hydroxyglutamate:2-oxoglutarate aminotransferase, EC 2.6.1.1
   2-Oxoglutarate + (2S,4R)-2-amino-4-hydroxypentanedioate <-> L-Glutamate + (2R)-2-hydroxy-4-oxopentanedioate  (cytosol)
   Genes: KDHFCO_00365 or KDHFCO_00920 or KDHFCO_10455

8. (S)-malate hydro-lyase (fumarate-forming), EC 4.2.1.2
   L-Malate <-> H2O + Fumarate  (cytosol)

9. fumarate reductase, EC 1.3.5.1
   Fumarate + Menaquinol 8 -> Succinate + Menaquinone 8  (cytosol)
   Genes: KDHFCO_02040 and KDHFCO_07510

10. fumarate reductase complex (i.e. FRD, involved in anaerobic respiration, repressed in aerobic respiration), EC 1.3.5.1
   Succinate + Ubiquinone-8 -> Fumarate + Ubiquinol-8  (cytosol)

11. fumarate reductase, EC 1.3.5.1
   Fumarate + 2-Demethylmenaquinol 8 -> Succinate + 2-Demethylmenaquinone 8  (cytosol)
   Genes: KDHFCO_02040 and KDHFCO_07510

12. Succinic dehydrogenase, EC 1.3.5.1
   Succinate + Ubiquinone-6 -> Fumarate + Ubiquinol-6  (cytosol)

13. succinate dehydrogenase (menaquinol 7:0 proton), EC 1.3.5.1
   Fumarate [cytosol] + mql7 [extracellular space] <-> Succinate [cytosol] + Menaquinone 7 [extracellular space]
   Genes: KDHFCO_02040 and KDHFCO_07510

14. succinate dehydrogenase (methylmenaquinol 7: 0proton), EC 1.3.5.1
   Fumarate [cytosol] + methymenaquinol 7 [extracellular space] -> Succinate [cytosol] + methylmenaquinone 7 [extracellular space]
   Genes: KDHFCO_02040 and KDHFCO_07510

Genes: KDHFCO_00365, KDHFCO_00920, KDHFCO_10455, KDHFCO_02040, KDHFCO_07510

Subsystem: TCA cycle VIII (Chlamydia)